A KEGG organism pathway
Organism: Commensalibacter melissae AMU001 (Prokaryotes > Bacteria > Alphaproteobacteria > Commensalibacter)
Genes are placed on KEGG's reference pathway by orthology. The organism may not use every step.

## Reaction sequence 1
1. beta-D-Glucose 6-phosphate => D-Glucono-1,5-lactone 6-phosphate. beta-D-Glucose 6-phosphate + NADP+ <=> D-Glucono-1,5-lactone 6-phosphate + NADPH + H+ (R02736, EC 1.1.1.363, 1.1.1.49). Catalysed by glucose-6-phosphate 1-dehydrogenase: zwf (D9V35_07305). Alternatively: beta-D-Glucose 6-phosphate + NAD+ <=> D-Glucono-1,5-lactone 6-phosphate + NADH + H+ (R10907, EC 1.1.1.363). Catalysed by glucose-6-phosphate 1-dehydrogenase: zwf.
2. D-Glucono-1,5-lactone 6-phosphate => 6-Phospho-D-gluconate. D-Glucono-1,5-lactone 6-phosphate + H2O <=> 6-Phospho-D-gluconate (R02035, EC 3.1.1.31). Catalysed by 6-phosphogluconolactonase: pgl (D9V35_00340).
3. 6-Phospho-D-gluconate => D-Ribulose 5-phosphate. 6-Phospho-D-gluconate + NADP+ <=> D-Ribulose 5-phosphate + CO2 + NADPH + H+ (R01528, EC 1.1.1.44). Catalysed by 6-phosphogluconate dehydrogenase: gnd (D9V35_00320). Alternatively: 6-Phospho-D-gluconate + NAD+ <=> D-Ribulose 5-phosphate + CO2 + NADH + H+ (R10221, EC 1.1.1.343). Catalysed by 6-phosphogluconate dehydrogenase: gnd.
4. D-Ribulose 5-phosphate <=> D-Xylulose 5-phosphate (R01529, EC 5.1.3.1). Catalysed by ribulose-phosphate 3-epimerase: D9V35_01905.
5. From the product of step 3: D-Ribulose 5-phosphate <=> D-Ribose 5-phosphate. D-Ribose 5-phosphate <=> D-Ribulose 5-phosphate (R01056, EC 5.3.1.6). Catalysed by ribose 5-phosphate isomerase A: rpiA (D9V35_00345); ribose 5-phosphate isomerase B: rpiB (D9V35_00265).
6. D-Ribose 5-phosphate + D-Xylulose 5-phosphate <=> Sedoheptulose 7-phosphate + D-Glyceraldehyde 3-phosphate. Sedoheptulose 7-phosphate + D-Glyceraldehyde 3-phosphate <=> D-Ribose 5-phosphate + D-Xylulose 5-phosphate (R01641, EC 2.2.1.1). Catalysed by transketolase: tkt (D9V35_00310).
7. Sedoheptulose 7-phosphate + D-Glyceraldehyde 3-phosphate <=> D-Erythrose 4-phosphate + D-Fructose 6-phosphate (R08575, EC 2.2.1.2). Catalysed by transaldolase / glucose-6-phosphate isomerase: D9V35_00315.
8. D-Erythrose 4-phosphate + D-Xylulose 5-phosphate <=> D-Fructose 6-phosphate + D-Glyceraldehyde 3-phosphate. D-Fructose 6-phosphate + D-Glyceraldehyde 3-phosphate <=> D-Erythrose 4-phosphate + D-Xylulose 5-phosphate (R01067, EC 2.2.1.1). Catalysed by transketolase: tkt.
9. D-Fructose 6-phosphate <=> alpha-D-Glucose 6-phosphate. alpha-D-Glucose 6-phosphate <=> D-Fructose 6-phosphate (R13199, EC 5.3.1.9). Catalysed by transaldolase / glucose-6-phosphate isomerase: D9V35_00315.
10. alpha-D-Glucose 6-phosphate <=> beta-D-Glucose 6-phosphate (R02739, EC 5.3.1.9). Catalysed by transaldolase / glucose-6-phosphate isomerase: D9V35_00315.

## Reaction sequence 2
1. Acetyl-CoA + Oxaloacetate <=> Citrate. Citrate + CoA <=> Acetyl-CoA + H2O + Oxaloacetate (R00351, EC 2.3.3.1). Catalysed by citrate synthase: gltA (D9V35_07165).
2. Citrate => Isocitrate. Citrate <=> cis-Aconitate + H2O (R01325, EC 4.2.1.3). Catalysed by aconitate hydratase A / 2-methylisocitrate dehydratase: acnA (D9V35_08480). Then: Isocitrate <=> cis-Aconitate + H2O (R01900, EC 4.2.1.3). Catalysed by aconitate hydratase A / 2-methylisocitrate dehydratase: acnA. Alternatively: Citrate <=> Isocitrate (R01324, EC 4.2.1.3). Catalysed by aconitate hydratase A / 2-methylisocitrate dehydratase: acnA.
3. Isocitrate <=> 2-Oxoglutarate. Isocitrate + NAD+ <=> 2-Oxoglutarate + CO2 + NADH + H+ (R00709, EC 1.1.1.41). Catalysed by isocitrate dehydrogenase (NAD+): D9V35_05085.
4. 2-Oxoglutarate + Enzyme N6-(lipoyl)lysine => [Dihydrolipoyllysine-residue succinyltransferase] S-succinyldihydrolipoyllysine. 2-Oxoglutarate + Thiamin diphosphate <=> 3-Carboxy-1-hydroxypropyl-ThPP + CO2 (R00621, EC 1.2.4.2). Catalysed by 2-oxoglutarate dehydrogenase E1 component: D9V35_08300. Then: 3-Carboxy-1-hydroxypropyl-ThPP + Enzyme N6-(lipoyl)lysine <=> [Dihydrolipoyllysine-residue succinyltransferase] S-succinyldihydrolipoyllysine + Thiamin diphosphate (R03316, EC 1.2.4.2). Catalysed by 2-oxoglutarate dehydrogenase E1 component: D9V35_08300. Alternatively: 2-Oxoglutarate + Enzyme N6-(lipoyl)lysine <=> [Dihydrolipoyllysine-residue succinyltransferase] S-succinyldihydrolipoyllysine + CO2 (R01700, EC 1.2.4.2). Catalysed by 2-oxoglutarate dehydrogenase E1 component: D9V35_08300.
5. [Dihydrolipoyllysine-residue succinyltransferase] S-succinyldihydrolipoyllysine => Succinyl-CoA + Enzyme N6-(dihydrolipoyl)lysine. Succinyl-CoA + Enzyme N6-(dihydrolipoyl)lysine <=> CoA + [Dihydrolipoyllysine-residue succinyltransferase] S-succinyldihydrolipoyllysine (R02570, EC 2.3.1.61). Catalysed by 2-oxoglutarate dehydrogenase E2 component (dihydrolipoamide succinyltransferase): odhB (D9V35_08295).
6. Enzyme N6-(dihydrolipoyl)lysine => Enzyme N6-(lipoyl)lysine. Enzyme N6-(dihydrolipoyl)lysine + NAD+ <=> Enzyme N6-(lipoyl)lysine + NADH + H+ (R07618, EC 1.8.1.4). Catalysed by dihydrolipoyl dehydrogenase: D9V35_08290.
7. Succinyl-CoA <=> Succinate. Succinyl-CoA + Acetate <=> Acetyl-CoA + Succinate (R10343, EC 2.8.3.18). Catalysed by succinyl-CoA:acetate CoA-transferase: D9V35_07150.
8. Succinate <=> Fumarate. Quinone + Succinate <=> Hydroquinone + Fumarate (R02164, EC 1.3.5.1). Catalysed by succinate dehydrogenase flavoprotein subunit: D9V35_08325; succinate dehydrogenase iron-sulfur subunit: D9V35_08330; succinate dehydrogenase cytochrome b subunit: sdhC (D9V35_08315); succinate dehydrogenase membrane anchor subunit: sdhD (D9V35_08320).
9. Fumarate <=> (S)-Malate. (S)-Malate <=> Fumarate + H2O (R01082, EC 4.2.1.2). Catalysed by fumarate hydratase, class II: fumC (D9V35_06255).
10. (S)-Malate => Oxaloacetate. (S)-Malate + Quinone <=> Oxaloacetate + Hydroquinone (R00361, EC 1.1.5.4). Catalysed by malate dehydrogenase (quinone): mqo (D9V35_03610).

## Reaction sequence 3
1. Glycerone phosphate <=> D-Glyceraldehyde 3-phosphate. D-Glyceraldehyde 3-phosphate <=> Glycerone phosphate (R01015, EC 5.3.1.1). Catalysed by triosephosphate isomerase (TIM): D9V35_04875.
2. D-Glyceraldehyde 3-phosphate <=> 3-Phospho-D-glyceroyl phosphate. D-Glyceraldehyde 3-phosphate + Orthophosphate + NAD+ <=> 3-Phospho-D-glyceroyl phosphate + NADH + H+ (R01061, EC 1.2.1.12). Catalysed by glyceraldehyde 3-phosphate dehydrogenase (phosphorylating): gap (D9V35_07540).
3. 3-Phospho-D-glyceroyl phosphate <=> 3-Phospho-D-glycerate. ATP + 3-Phospho-D-glycerate <=> ADP + 3-Phospho-D-glyceroyl phosphate (R01512, EC 2.7.2.3). Catalysed by phosphoglycerate kinase: D9V35_07545.
4. 3-Phospho-D-glycerate <=> 2-Phospho-D-glycerate. 2-Phospho-D-glycerate <=> 3-Phospho-D-glycerate (R01518, EC 5.4.2.12). Catalysed by 2,3-bisphosphoglycerate-independent phosphoglycerate mutase: D9V35_06805.
5. 2-Phospho-D-glycerate <=> Phosphoenolpyruvate. 2-Phospho-D-glycerate <=> Phosphoenolpyruvate + H2O (R00658, EC 4.2.1.11). Catalysed by enolase 1/2/3: D9V35_04900.
6. Phosphoenolpyruvate => Pyruvate. ATP + Pyruvate <=> ADP + Phosphoenolpyruvate (R00200, EC 2.7.1.40). Catalysed by pyruvate kinase: pyk (D9V35_08265).

## Reaction sequence 4
1. 3-Phospho-D-glycerate => 3-Phosphonooxypyruvate. 3-Phospho-D-glycerate + NAD+ <=> 3-Phosphonooxypyruvate + NADH + H+ (R01513, EC 1.1.1.95). Catalysed by D-3-phosphoglycerate dehydrogenase / 2-oxoglutarate reductase: D9V35_04745.
2. 3-Phosphonooxypyruvate => O-Phospho-L-serine. O-Phospho-L-serine + 2-Oxoglutarate <=> 3-Phosphonooxypyruvate + L-Glutamate (R04173, EC 2.6.1.52). Catalysed by phosphoserine aminotransferase: D9V35_01415.
3. O-Phospho-L-serine => L-Serine. O-Phospho-L-serine + H2O <=> L-Serine + Orthophosphate (R00582, EC 3.1.3.3). Catalysed by phosphoserine phosphatase: serB (D9V35_03685).

## Reaction sequence 5 (genes listed for only part of it)
1. Pyruvate + Thiamin diphosphate => 2-(alpha-Hydroxyethyl)thiamine diphosphate. Reaction R00014. No gene is listed for this step.
2. 2-(alpha-Hydroxyethyl)thiamine diphosphate + Enzyme N6-(lipoyl)lysine => [Dihydrolipoyllysine-residue acetyltransferase] S-acetyldihydrolipoyllysine + Thiamin diphosphate. Reaction R03270. No gene is listed for this step.
3. [Dihydrolipoyllysine-residue acetyltransferase] S-acetyldihydrolipoyllysine => Acetyl-CoA + Enzyme N6-(dihydrolipoyl)lysine. Reaction R02569. No gene is listed for this step.
* Alternative to steps 1-3: Pyruvate => Acetyl-CoA. Pyruvate + CoA + NAD+ <=> Acetyl-CoA + CO2 + NADH + H+ (R00209, EC 1.2.1.104). Catalysed by dihydrolipoyl dehydrogenase: D9V35_08290. Alternatively: 2 Reduced ferredoxin + Acetyl-CoA + CO2 + 2 H+ <=> 2 Oxidized ferredoxin + Pyruvate + CoA (R01196, EC 1.2.7.1). Catalysed by pyruvate-ferredoxin/flavodoxin oxidoreductase: nifJ (D9V35_00330). Alternatively: Pyruvate + CoA + Oxidized flavodoxin <=> Acetyl-CoA + CO2 + Reduced flavodoxin (R10866, EC 1.2.8.1). Catalysed by pyruvate-ferredoxin/flavodoxin oxidoreductase: nifJ.
4. Enzyme N6-(dihydrolipoyl)lysine => Enzyme N6-(lipoyl)lysine. Reaction R07618 (D9V35_08290), as in step 6 of reaction sequence 2.

## Reaction sequence 6
1. L-Serine => O-Acetyl-L-serine. L-Serine + Acetyl-CoA <=> O-Acetyl-L-serine + CoA (R00586, EC 2.3.1.30). Catalysed by serine O-acetyltransferase: cysE (D9V35_02205).
2. O-Acetyl-L-serine + Hydrogen sulfide => L-Cysteine. O-Acetyl-L-serine + Hydrogen sulfide <=> L-Cysteine + Acetate (R00897, EC 2.5.1.47). Catalysed by cysteine synthase: cysK (D9V35_06230).

## Reaction sequence 7
1. Acetyl-CoA <=> Acetyl phosphate. Acetyl-CoA + Orthophosphate <=> CoA + Acetyl phosphate (R00230, EC 2.3.1.8). Catalysed by phosphate acetyltransferase: D9V35_02560.
2. Acetyl phosphate <=> Acetate. ATP + Acetate <=> ADP + Acetyl phosphate (R00315, EC 2.7.2.1). Catalysed by acetate kinase: D9V35_04710.

## Reaction sequence 8 (genes listed for only part of it)
1. CO2 + D-Ribulose 1,5-bisphosphate => 3-Phospho-D-glycerate. Reaction R00024. No gene is listed for this step.
2. 3-Phospho-D-glycerate <=> 3-Phospho-D-glyceroyl phosphate. Reaction R01512 (D9V35_07545), as in step 3 of reaction sequence 3.
3. 3-Phospho-D-glyceroyl phosphate <=> D-Glyceraldehyde 3-phosphate. Reaction R01061 (gap), as in step 2 of reaction sequence 3.
4. D-Glyceraldehyde 3-phosphate <=> Glycerone phosphate. Reaction R01015 (D9V35_04875), as in step 1 of reaction sequence 3.
5. D-Glyceraldehyde 3-phosphate + Glycerone phosphate <=> D-Fructose 1,6-bisphosphate. D-Fructose 1,6-bisphosphate <=> Glycerone phosphate + D-Glyceraldehyde 3-phosphate (R01068, EC 4.1.2.13). Catalysed by fructose-bisphosphate aldolase, class I: D9V35_03460.
6. D-Fructose 1,6-bisphosphate => D-Fructose 6-phosphate. D-Fructose 1,6-bisphosphate + H2O <=> D-Fructose 6-phosphate + Orthophosphate (R00762, EC 3.1.3.11). Catalysed by fructose-1,6-bisphosphatase II / sedoheptulose-1,7-bisphosphatase: glpX (D9V35_00915).
7. D-Fructose 6-phosphate + D-Glyceraldehyde 3-phosphate <=> D-Erythrose 4-phosphate + D-Xylulose 5-phosphate. Reaction R01067 (tkt), as in step 8 of reaction sequence 1.
8. D-Erythrose 4-phosphate + Glycerone phosphate => Sedoheptulose 1,7-bisphosphate. Sedoheptulose 1,7-bisphosphate <=> Glycerone phosphate + D-Erythrose 4-phosphate (R01829, EC 4.1.2.13). Catalysed by fructose-bisphosphate aldolase, class I: D9V35_03460.
9. From the product of step 7: D-Erythrose 4-phosphate + D-Fructose 6-phosphate <=> Sedoheptulose 7-phosphate + D-Glyceraldehyde 3-phosphate. Reaction R08575 (D9V35_00315), as in step 7 of reaction sequence 1.
10. From the product of step 8: Sedoheptulose 1,7-bisphosphate => Sedoheptulose 7-phosphate. Sedoheptulose 1,7-bisphosphate + H2O <=> Sedoheptulose 7-phosphate + Orthophosphate (R01845, EC 3.1.3.11, 3.1.3.37). Catalysed by fructose-1,6-bisphosphatase II / sedoheptulose-1,7-bisphosphatase: glpX.
11. Sedoheptulose 7-phosphate + D-Glyceraldehyde 3-phosphate <=> D-Ribose 5-phosphate + D-Xylulose 5-phosphate. Reaction R01641 (tkt), as in step 6 of reaction sequence 1.
12. D-Ribose 5-phosphate <=> D-Ribulose 5-phosphate. Reaction R01056 (rpiA, rpiB), as in step 5 of reaction sequence 1.
13. From the product of step 11: D-Xylulose 5-phosphate <=> D-Ribulose 5-phosphate. Reaction R01529 (D9V35_01905), as in step 4 of reaction sequence 1.
14. D-Ribulose 5-phosphate => D-Ribulose 1,5-bisphosphate. Reaction R01523. No gene is listed for this step.

## Reaction sequence 9 (genes listed for only part of it)
1. Phosphoenolpyruvate => Oxaloacetate. Orthophosphate + Oxaloacetate <=> H2O + Phosphoenolpyruvate + CO2 (R00345, EC 4.1.1.31). Catalysed by phosphoenolpyruvate carboxylase: D9V35_04115.
2. Oxaloacetate <=> L-Aspartate. Reaction R00355. No gene is listed for this step.
3. L-Aspartate <=> Oxaloacetate. Reaction R00355. No gene is listed for this step.
4. Oxaloacetate => Phosphoenolpyruvate. ATP + Oxaloacetate <=> ADP + Phosphoenolpyruvate + CO2 (R00341, EC 4.1.1.49). Catalysed by phosphoenolpyruvate carboxykinase (ATP): D9V35_02175.

## Further reactions
* Acetyl-CoA => Malonyl-CoA. ATP + Acetyl-CoA + HCO3- <=> ADP + Orthophosphate + Malonyl-CoA (R00742, EC 6.4.1.2). Catalysed by acetyl-CoA carboxylase, biotin carboxylase subunit: accC (D9V35_00145); acetyl-CoA carboxylase carboxyl transferase subunit alpha: D9V35_06465; acetyl-CoA carboxylase carboxyl transferase subunit beta: D9V35_08770; acetyl-CoA carboxylase biotin carboxyl carrier protein: accB (D9V35_00140).
* alpha-D-Glucose => alpha-D-Glucose 6-phosphate. ATP + alpha-D-Glucose <=> ADP + alpha-D-Glucose 6-phosphate (R01786, EC 2.7.1.2). Catalysed by glucokinase: glk (D9V35_01235).
* Hydrogen peroxide => Oxygen. 2 Hydrogen peroxide <=> Oxygen + 2 H2O (R00009, EC 1.11.1.6). Catalysed by catalase: D9V35_07430.
* Glycine => L-Serine. 5,10-Methylenetetrahydrofolate + Glycine + H2O <=> Tetrahydrofolate + L-Serine (R00945, EC 2.1.2.1). Catalysed by glycine hydroxymethyltransferase: D9V35_04390.
* Glycine => Ammonia. Glycine + Tetrahydrofolate + NAD+ <=> 5,10-Methylenetetrahydrofolate + Ammonia + CO2 + NADH + H+ (R01221, EC 1.4.1.27). Catalysed by dihydrolipoyl dehydrogenase: D9V35_08290.
* 10-Formyltetrahydrofolate => 5,10-Methenyltetrahydrofolate. 5,10-Methenyltetrahydrofolate + H2O <=> 10-Formyltetrahydrofolate + H+ (R01655, EC 3.5.4.9). Catalysed by methylenetetrahydrofolate dehydrogenase (NADP+) / methenyltetrahydrofolate cyclohydrolase: folD (D9V35_08180).
* 5,10-Methenyltetrahydrofolate => 5,10-Methylenetetrahydrofolate. 5,10-Methylenetetrahydrofolate + NADP+ <=> 5,10-Methenyltetrahydrofolate + NADPH (R01220, EC 1.5.1.5). Catalysed by methylenetetrahydrofolate dehydrogenase (NADP+) / methenyltetrahydrofolate cyclohydrolase: folD.
* (S)-Malate <=> Pyruvate + CO2. (S)-Malate + NADP+ <=> Pyruvate + CO2 + NADPH + H+ (R00216, EC 1.1.1.40). Catalysed by malate dehydrogenase (oxaloacetate-decarboxylating)(NADP+): D9V35_00675.
* Dihydrolipoylprotein => Lipoylprotein. Dihydrolipoylprotein + NAD+ <=> Lipoylprotein + NADH + H+ (R03815, EC 1.8.1.4). Catalysed by dihydrolipoyl dehydrogenase: D9V35_08290.
* D-Ribose 5-phosphate <=> 5-Phospho-alpha-D-ribose 1-diphosphate. ATP + D-Ribose 5-phosphate <=> AMP + 5-Phospho-alpha-D-ribose 1-diphosphate (R01049, EC 2.7.6.1). Catalysed by ribose-phosphate pyrophosphokinase: D9V35_01035.
* (Z)-But-2-ene-1,2,3-tricarboxylate <=> (2S,3R)-3-Hydroxybutane-1,2,3-tricarboxylate. (2S,3R)-3-Hydroxybutane-1,2,3-tricarboxylate <=> (Z)-But-2-ene-1,2,3-tricarboxylate + H2O (R04425, EC 4.2.1.99). Catalysed by aconitate hydratase A / 2-methylisocitrate dehydratase: acnA.
* 2-Oxoglutarate => Succinyl-CoA. 2-Oxoglutarate + CoA + NAD+ <=> Succinyl-CoA + CO2 + NADH + H+ (R08549, EC 1.2.1.105). Catalysed by 2-oxoglutarate dehydrogenase E1 component: D9V35_08300; dihydrolipoyl dehydrogenase: D9V35_08290; 2-oxoglutarate dehydrogenase E2 component (dihydrolipoamide succinyltransferase): odhB.
* alpha-D-Glucose 6-phosphate <=> beta-D-Fructose 6-phosphate (R02740, EC 5.3.1.9). Catalysed by transaldolase / glucose-6-phosphate isomerase: D9V35_00315.
* L-Serine => Ammonia + Pyruvate. L-Serine <=> Pyruvate + Ammonia (R00220, EC 4.3.1.19). Catalysed by threonine dehydratase: D9V35_06790.
* D-Gluconic acid => 6-Phospho-D-gluconate. ATP + D-Gluconic acid <=> ADP + 6-Phospho-D-gluconate (R01737, EC 2.7.1.12). Catalysed by gluconokinase: D9V35_00350.
* Formaldehyde => Formate. S-Formylglutathione + H2O <=> Formate + Glutathione (R00527, EC 3.1.2.12). Catalysed by S-formylglutathione hydrolase: fghA (D9V35_00375).
* Formaldehyde => Formate. S-(Hydroxymethyl)glutathione + NAD+ <=> S-Formylglutathione + NADH + H+ (R06983, EC 1.1.1.284). Catalysed by S-(hydroxymethyl)glutathione dehydrogenase / alcohol dehydrogenase: D9V35_00370.

The pathway described above: Carbon metabolism - Commensalibacter melissae AMU001
KEGG pathway coq01200
Class: Pathway map

Carbon metabolism is the most basic aspect of life. This map presents an overall view of central carbon metabolism, where the number of carbons is shown for each compound denoted by a circle, excluding a cofactor (CoA, CoM, THF, or THMPT) that is replaced by an asterisk. The map contains carbon utilization pathways of glycolysis (map00010), pentose phosphate pathway (map00030), and citrate cycle (map00020), and six known carbon fixation pathways (map00710 and map00720) as well as some pathways of methane metabolism (map00680). The six carbon fixation pathways are: (1) reductive pentose phosphate cycle (Calvin cycle) in plants and cyanobacteria that perform oxygenic photosynthesis, (2) reductive citrate cycle in photosynthetic green sulfur bacteria and some chemolithoautotrophs, (3) 3-hydroxypropionate bi-cycle in photosynthetic green nonsulfur bacteria, two variants of 4-hydroxybutyrate pathways in Crenarchaeota called (4) hydroxypropionate-hydroxybutyrate cycle and (5) dicarboxylate-hydroxybutyrate cycle, and (6) reductive acetyl-CoA pathway in methanogenic bacteria.

## Modules complete in this genome
* Serine biosynthesis, glycerate-3P => serine (M00020)
* Cysteine biosynthesis, serine => cysteine (M00021)
* Citrate cycle, first carbon oxidation, oxaloacetate => 2-oxoglutarate (M00010)
* Citrate cycle, second carbon oxidation, 2-oxoglutarate => oxaloacetate (M00011)
* Glycolysis, core module involving three-carbon compounds (M00002)
* Pentose phosphate pathway (Pentose phosphate cycle) (M00004)
* PRPP biosynthesis, ribose-5P => PRPP (M00005)
* Pentose phosphate pathway, oxidative phase, glucose-6P => ribulose-5P (M00006)
* Pentose phosphate pathway, non-oxidative phase, fructose-6P => ribose-5P (M00007)
* Citrate cycle (TCA cycle, Krebs cycle) (M00009)
* Phosphate acetyltransferase-acetate kinase pathway, acetyl-CoA => acetate (M00579)
* Pyruvate oxidation, pyruvate => acetyl-CoA (M00307)
